Biosynthesis of unsaturated fatty acids - Bradyrhizobium sp. CCGE-LA001
KEGG pathway brc01040
Organism: Bradyrhizobium sp. CCGE-LA001 (Prokaryotes > Bacteria > Alphaproteobacteria > Bradyrhizobium)
The steps and any description are KEGG's general ones. This genome's genes are matched to them by orthology.
Only part of this genome's gene assignments is listed here.
Class: Metabolism > Lipid metabolism

[Reactions]
Palmitoyl-CoA => Hexadecanoic acid. Palmitoyl-CoA + H2O <=> CoA + Hexadecanoic acid (R01274, EC 3.1.2.2, 3.1.2.20, 3.1.2.-). Catalysed by acyl-CoA thioesterase I: BCCGELA001_01905; acyl-CoA thioesterase II: BCCGELA001_01110; acyl-CoA thioesterase: BCCGELA001_27745.
Stearoyl-CoA => Oleoyl-CoA. Stearoyl-CoA + 2 Ferrocytochrome b5 + Oxygen + 2 H+ <=> Oleoyl-CoA + 2 Ferricytochrome b5 + 2 H2O (R02222, EC 1.14.19.1). Catalysed by stearoyl-CoA desaturase (Delta-9 desaturase): BCCGELA001_17785, BCCGELA001_32055.
Palmitoyl-CoA => Palmitoleoyl-CoA. Palmitoyl-CoA + 2 Ferrocytochrome b5 + Oxygen + 2 H+ <=> Palmitoleoyl-CoA + 2 Ferricytochrome b5 + 2 H2O (R12173, EC 1.14.19.1). Catalysed by stearoyl-CoA desaturase (Delta-9 desaturase): BCCGELA001_17785, BCCGELA001_32055.
